AGORA2 Clostridium butyricum 60E 3: Lysine metabolism
Organism: Clostridium butyricum 60E 3
12 reactions and 24 genes.

1. Lysine biosynthesis AAA pathway 2/AcetylCoA to Lysine (ACCOALYS2)
   N2-Acetyl-L-aminoadipyl-delta-phosphate + NADPH → N2-Acetyl-L-aminoadipate semialdehyde + NADP+ + phosphate  (cytosol)
   Genes: asd [WP_002580489.1] or HMPREF1084_RS07225
   MetaNetX MNXR22677

2. N2-(D-1-carboxylethyl)-L-lysine:NADP+ oxidoreductase (L-lysine-forming) (CELYSOR)
   H2O + Lysopine + NADP+ ⇌ H+ + L-lysine + NADPH + Pyruvate  (cytosol)
   Genes: proC [WP_002582847.1] or HMPREF1084_RS19035

3. lysine decarboxylase (LYSDC), EC 4.1.1.18
   H+ + L-lysine → 1,5-Diaminopentane + CO2  (cytosol)
   Genes: HMPREF1084_RS01165 or WP_051070085.1
   MetaNetX MNXR3346

4. 4-hydroxy-tetrahydrodipicolinate synthase (4HTHDS)
   L-Aspartate 4-semialdehyde + Pyruvate ⇌ 4-hydroxy-tetrahydrodipicolinate + H2O + H+  (cytosol)
   Genes: 997898.4.3469.peg or 997898.4.3915.peg or 997898.4.739.peg

5. 4-hydroxy-tetrahydrodipicolinate reductase (4HTHDR)
   4-hydroxy-tetrahydrodipicolinate + H+ + NADH ⇌ H2O + NAD+ + 2,3,4,5-Tetrahydrodipicolinate  (cytosol)
   Genes: 997898.4.738.peg

6. L,L-diaminopimelate aminotransferase (irreversible) (26DAPLLATi)
   L-glutamate + H2O + H+ + 2,3,4,5-Tetrahydrodipicolinate → LL-2,6-Diaminoheptanedioate + 2-Oxoglutarate  (cytosol)
   Genes: 997898.4.3558.peg or 997898.4.724.peg

7. diaminopimelate epimerase (DAPE), EC 5.1.1.7
   LL-2,6-Diaminoheptanedioate ⇌ meso-2,6-Diaminoheptanedioate  (cytosol)
   Genes: dapF [WP_002580575.1] or HMPREF1084_RS07640
   MetaNetX MNXR1432

8. diaminopimelate decarboxylase (DAPDC), EC 4.1.1.20
   meso-2,6-Diaminoheptanedioate + H+ → CO2 + L-lysine  (cytosol)
   Genes: HMPREF1084_RS16915 or WP_002582455.1
   MetaNetX MNXR1430

9. Acetyl-L,L-diaminopimelate aminotransferase (ACEDIPIT), EC 2.6.1.-
   2-Oxoglutarate + N6-Acetyl-LL-2,6-diaminoheptanedioate ⇌ N Acetyl L 2 amino 6 oxopimelate + L-glutamate  (cytosol)
   Genes: 997898.4.1624.peg or 997898.4.1894.peg or 997898.4.3495.peg
   MetaNetX MNXR36038

10. homocitrate synthase (HCITS), EC 2.3.3.14
   Acetyl-CoA + 2-Oxoglutarate + H2O → CoA + H+ + Homocitrate  (cytosol)
   Genes: nifV [WP_002583007.1] or HMPREF1084_RS12755 or HMPREF1084_RS19910
   MetaNetX MNXR2925

11. N-acetyl-L,L-diaminopimelate deacetylase irreversible (DAPDAi)
   H2O + N6-Acetyl-LL-2,6-diaminoheptanedioate → LL-2,6-Diaminoheptanedioate + Acetate  (cytosol)
   Genes: 997898.4.1570_17.peg

12. rxn01421 (r0396)
   2-oxoadipate(2-) + NAD+ + Ammonium ⇌ 2-aminomuconate(2-) + H2O + H+ + NADH  (cytosol)
   Genes: FF104_RS05800 [WP_002579640.1]